Amino sugar and nucleotide sugar metabolism in Bacteroides stercoris ATCC 43183
Subsystem of 449673.7 (emmamglass/ProbioticsAndWomensHealth), a genome-scale metabolic model of Bacteroides stercoris ATCC 43183. It holds 20 reactions and 39 genes.
The model file names no subsystems; reactions are grouped by the subsystem or pathway that their identifiers have in BiGG, VMH, KEGG or MetaCyc, so a group may be only a fragment of its pathway.
Identifiers like cst:CLOST_2337 are KEGG genes, often of other species, which seem to stand in for this genome's matching genes.

reaction | equation | compartment | EC | gene rule | PMID
UDP-N-acetyl-D-glucosamine:NAD+ 6-oxidoreductase | 2 NAD + UDP-N-acetylglucosamine + H2O ⇌ UDP-N-acetyl-D-glucosaminouronate + 2 NADH + 3 H+ | cytosol | 1.1.1.136 | cst:CLOST_2337 | -
chitobiose N-acetylglucosaminohydrolase | Chitobiose + H2O ⇌ 2 N-Acetyl-beta-D-glucosamine | cytosol | 3.2.1.52 | tfo:BFO_0004 or ecog:FIV45_17100 or bdo:EL88_22060 or fcr:HYN56_03295 or bcel:BcellWH2_03463 or bcel:BcellWH2_02122 or pfus:ADJ77_04110 or hhd:HBHAL_2473 or bcac:CGC64_06040 or bis:DXK01_003120 or alus:STSP2_00164 or rbar:AWN76_000305 or gdj:Gdia_1396 or bun:Bun01g_36790 or bun:Bun01g_00670 or boa:Bovatus_03418 | -
N-acetyl-D-glucosamine 2-epimerase | N-Acetyl-beta-D-glucosamine ⇌ N-Acetyl-D-mannosamine | cytosol | 5.1.3.8 | bhf:C3V43_10320 | -
N-Acetylneuraminate pyruvate-lyase (N-acetyl-D-mannosamine-forming) | 5-acetamido-3,5-dideoxy-D-glycero-beta-D-galacto-non-2-ulopyranosonate ⇌ N-Acetyl-D-mannosamine + Pyruvate | cytosol | 4.1.3.3 | bhl:Bache_2789 | -
Udp-4-Deoxy-4-Formamido-L-Arabinose:Undecaprenyl-Phosphate 4-Deoxy-4-Formamido-L-Arabinosyltransferase | Undecaprenylphosphate + UDP-L-Ara4FN + H+ ⇌ Undecaprenyl phosphate alpha-L-Ara4FN + UDP | cytosol | 2.4.2.-, 2.7.8.30 | dao:Desac_2864 or acii:C4901_01075 | -
UDP-N-acetyl-D-glucosamine 2-epimerase | UDP-N-acetylglucosamine ⇌ UDP-N-acetyl-D-mannosamine | cytosol | 5.1.3.14 | bvu:BVU_0686 or sfla:SPHFLASMR4Y_02426 or bun:Bun01g_24490 | -
UDP-N-acetyl-D-mannosamine:NAD+ 1-oxidoreductase | H2O + 2 NAD + UDP-N-acetyl-D-mannosamine ⇌ UDP-N-acetyl-D-mannosaminouronate + 2 NADH + 3 H+ | cytosol | 1.1.1.-, 1.1.1.336 | bvu:BVU_0700 | -
Ctp:N-Glycoloylneuraminate Cytidylyltransferase | NeuNGc + CTP → CMP-NeuNGc + PPi + H+ | cytosol | 2.7.7.43 | cje:Cj1143 | -
Udp-N-Acetylglucosamine Hydro-Lyase (Inverting; Udp-2-Acetamido-2,6-Dideoxy-Beta-L-Arabino-Hexos-4-Ulose-Forming) | UDP-N-acetylglucosamine → UDP-2-acetamido-2,6-dideoxy-beta-L-arabino-4-hexulose + H2O | cytosol | 4.2.1.115 | bvu:BVU_0695 | -
Phosphoenolpyruvate:N-Acetyl-D-Mannosamine-6-Phosphate C-(1-Carboxyvinyl)Transferase (Phosphate-Hydrolysing, 2-Carboxy-2-Oxoethyl-Forming) | N-Acetylmannosamine 6-phosphate + H2O + Phosphoenolpyruvate → Phosphate + N-Acetylneuraminate 9-phosphate | cytosol | 2.5.1.56, 2.5.1.57 | bgw:VE98_C0001G0439 | -
N-Acetylneuraminate 9-phosphate phosphohydrolase | N-Acetylneuraminate 9-phosphate + H2O → 5-acetamido-3,5-dideoxy-D-glycero-beta-D-galacto-non-2-ulopyranosonate + Phosphate | cytosol | 3.1.3.29 | vhr:AL538_09890 | -
CTP:N-acetylneuraminate cytidylyltransferase | 5-acetamido-3,5-dideoxy-D-glycero-beta-D-galacto-non-2-ulopyranosonate + CTP → CMP-N-acetylneuraminate + PPi + H+ | cytosol | 2.7.7.43 | cje:Cj1143 | -
Atp:D-Glucosamine 6-Phosphotransferase | GLUM + ATP ⇌ ADP + H+ + D-Glucosamine phosphate | cytosol | 2.7.1.1, 2.7.1.8 | pgi:PG_1100 | -
D-Glucosamine-6-Phosphate Aminohydrolase (Ketol Isomerizing) | D-Glucosamine phosphate + H2O ⇌ NH3 + 6-O-phosphonato-beta-D-fructofuranose | cytosol | 3.5.99.6 | bsa:Bacsa_2236 or bfr:BF0984 or bhl:Bache_2901 | -
N-Acetyl-D-glucosamine-6-phosphate amidohydrolase | N-Acetyl-D-glucosamine 6-phosphate + H2O ⇌ Acetate + D-Glucosamine phosphate | cytosol | 3.5.1.25 | bhl:Bache_2900 or bhl:Bache_2703 | -
2,3-diacetamido-2,3-dideoxy-alpha-D-glucuronate 2-epimerase | UDP-2,3-diacetamido-2,3-dideoxy-alpha-D-glucuronate ⇌ UDP-2,3-diacetamido-2,3-dideoxy-alpha-D-mannuronate | cytosol | 5.1.3.23 | osp:Odosp_0942 | -
UDP-N-acetylmuramate:NADP+ oxidoreductase | UDP-MurNAc + NADP ⇌ UDP-N-acetylglucosamine enolpyruvate + NADPH + H+ | cytosol | 1.1.1.158, 1.3.1.98 | bis:DXK01_014310 | -
UDP-N-acetylmuramate:NADP+ oxidoreductase | UDP-MurNAc + NAD ⇌ NADH + H+ + UDP-N-acetylglucosamine enolpyruvate | cytosol | 1.1.1.158, 1.3.1.98 | bis:DXK01_014310 | -
Phosphoenolpyruvate:Udp-N-Acetyl-D-Glucosamine 1-Carboxyvinyl-Transferase | UDP-N-acetylglucosamine + Phosphoenolpyruvate → UDP-N-acetylglucosamine enolpyruvate + Phosphate | cytosol | 2.5.1.7 | bun:Bun01g_37010 | -
N-Acetylmuramate 6-Phosphate Hydro-Lyase (N-Acetyl-D-Glucosamine 6-Phosphate Forming) | 2-acetamido-3-O-[(1R)-1-carboxylatoethyl]-2-deoxy-6-O-phosphonato-beta-D-glucopyranose + H2O ⇌ D-Lactate + N-Acetyl-D-glucosamine 6-phosphate | cytosol | 4.2.1.126 | bis:DXK01_002895 | -